Pathway: Carbon metabolism - Klebsiella sp. CTHL.F3a
KEGG pathway klc01200
Organism: Klebsiella sp. CTHL.F3a (Prokaryotes > Bacteria > Enterobacteria > Klebsiella)
Genes are placed on KEGG's reference pathway by orthology. The organism may not use every step.
Class: Pathway map

Carbon metabolism is the most basic aspect of life. This map presents an overall view of central carbon metabolism, where the number of carbons is shown for each compound denoted by a circle, excluding a cofactor (CoA, CoM, THF, or THMPT) that is replaced by an asterisk. The map contains carbon utilization pathways of glycolysis (map00010), pentose phosphate pathway (map00030), and citrate cycle (map00020), and six known carbon fixation pathways (map00710 and map00720) as well as some pathways of methane metabolism (map00680). The six carbon fixation pathways are: (1) reductive pentose phosphate cycle (Calvin cycle) in plants and cyanobacteria that perform oxygenic photosynthesis, (2) reductive citrate cycle in photosynthetic green sulfur bacteria and some chemolithoautotrophs, (3) 3-hydroxypropionate bi-cycle in photosynthetic green nonsulfur bacteria, two variants of 4-hydroxybutyrate pathways in Crenarchaeota called (4) hydroxypropionate-hydroxybutyrate cycle and (5) dicarboxylate-hydroxybutyrate cycle, and (6) reductive acetyl-CoA pathway in methanogenic bacteria.

Pentose phosphate pathway (Pentose phosphate cycle) (module M00004, complete in this genome)
Step 1: beta-D-Glucose 6-phosphate => D-Glucono-1,5-lactone 6-phosphate. beta-D-Glucose 6-phosphate + NADP+ <=> D-Glucono-1,5-lactone 6-phosphate + NADPH + H+ (R02736, EC 1.1.1.363, 1.1.1.49). Catalysed by glucose-6-phosphate 1-dehydrogenase: zwf (K7H21_10635). Alternatively: beta-D-Glucose 6-phosphate + NAD+ <=> D-Glucono-1,5-lactone 6-phosphate + NADH + H+ (R10907, EC 1.1.1.363). Catalysed by glucose-6-phosphate 1-dehydrogenase: zwf.
Step 2: D-Glucono-1,5-lactone 6-phosphate => 6-Phospho-D-gluconate. D-Glucono-1,5-lactone 6-phosphate + H2O <=> 6-Phospho-D-gluconate (R02035, EC 3.1.1.31). Catalysed by 6-phosphogluconolactonase: pgl (K7H21_19340), K7H21_25130.
Step 3: 6-Phospho-D-gluconate => D-Ribulose 5-phosphate. 6-Phospho-D-gluconate + NADP+ <=> D-Ribulose 5-phosphate + CO2 + NADPH + H+ (R01528, EC 1.1.1.44). Catalysed by 6-phosphogluconate dehydrogenase: gndA (K7H21_09375). Alternatively: 6-Phospho-D-gluconate + NAD+ <=> D-Ribulose 5-phosphate + CO2 + NADH + H+ (R10221, EC 1.1.1.343). Catalysed by 6-phosphogluconate dehydrogenase: gndA.
Step 4: D-Ribulose 5-phosphate <=> D-Xylulose 5-phosphate (R01529, EC 5.1.3.1). Catalysed by ribulose-phosphate 3-epimerase: rpe (K7H21_01905).
Step 5: From the product of step 3: D-Ribulose 5-phosphate <=> D-Ribose 5-phosphate. D-Ribose 5-phosphate <=> D-Ribulose 5-phosphate (R01056, EC 5.3.1.6). Catalysed by ribose 5-phosphate isomerase A: rpiA (K7H21_04130); ribose 5-phosphate isomerase B: rpiB (K7H21_25850).
Step 6: D-Ribose 5-phosphate + D-Xylulose 5-phosphate <=> Sedoheptulose 7-phosphate + D-Glyceraldehyde 3-phosphate. Sedoheptulose 7-phosphate + D-Glyceraldehyde 3-phosphate <=> D-Ribose 5-phosphate + D-Xylulose 5-phosphate (R01641, EC 2.2.1.1). Catalysed by transketolase: tkt (K7H21_04040), tkt (K7H21_07500), K7H21_08105, K7H21_08110, K7H21_18175, K7H21_18180, K7H21_19095, K7H21_19100, K7H21_20370, K7H21_20375.
Step 7: Sedoheptulose 7-phosphate + D-Glyceraldehyde 3-phosphate <=> D-Erythrose 4-phosphate + D-Fructose 6-phosphate (R08575, EC 2.2.1.2). Catalysed by transaldolase: tal (K7H21_23955).
Step 8: D-Erythrose 4-phosphate + D-Xylulose 5-phosphate <=> D-Fructose 6-phosphate + D-Glyceraldehyde 3-phosphate. D-Fructose 6-phosphate + D-Glyceraldehyde 3-phosphate <=> D-Erythrose 4-phosphate + D-Xylulose 5-phosphate (R01067, EC 2.2.1.1). Catalysed by transketolase: tkt, K7H21_08105, K7H21_08110, K7H21_18175, K7H21_18180, K7H21_19095, K7H21_19100, K7H21_20370, K7H21_20375.
Step 9: D-Fructose 6-phosphate <=> alpha-D-Glucose 6-phosphate. alpha-D-Glucose 6-phosphate <=> D-Fructose 6-phosphate (R13199, EC 5.3.1.9). Catalysed by glucose-6-phosphate isomerase: pgi (K7H21_26190).
Step 10: alpha-D-Glucose 6-phosphate <=> beta-D-Glucose 6-phosphate (R02739, EC 5.3.1.9). Catalysed by glucose-6-phosphate isomerase: pgi.

Glycolysis (Embden-Meyerhof pathway), glucose => pyruvate (module M00001, complete in this genome)
Step 1: alpha-D-Glucose => alpha-D-Glucose 6-phosphate. ATP + alpha-D-Glucose <=> ADP + alpha-D-Glucose 6-phosphate (R01786, EC 2.7.1.2). Catalysed by glucokinase: glk (K7H21_07820).
Step 2: alpha-D-Glucose 6-phosphate <=> D-Fructose 6-phosphate. Reaction R13199 (pgi), as in step 9 of module M00004.
Step 3: D-Fructose 6-phosphate => D-Fructose 1,6-bisphosphate. ATP + D-Fructose 6-phosphate <=> ADP + D-Fructose 1,6-bisphosphate (R00756, EC 2.7.1.11). Catalysed by 6-phosphofructokinase 1: pfkA (K7H21_27340), K7H21_27525; 6-phosphofructokinase 2: pfkB (K7H21_11530).
Step 4: D-Fructose 1,6-bisphosphate <=> Glycerone phosphate + D-Glyceraldehyde 3-phosphate (R01068, EC 4.1.2.13). Catalysed by fructose-bisphosphate aldolase, class II: K7H21_00425, K7H21_00430, fbaA (K7H21_04080), K7H21_27510; fructose-bisphosphate aldolase, class I: fbaB (K7H21_09020).
Step 5: Glycerone phosphate <=> D-Glyceraldehyde 3-phosphate. D-Glyceraldehyde 3-phosphate <=> Glycerone phosphate (R01015, EC 5.3.1.1). Catalysed by triosephosphate isomerase (TIM): tpiA (K7H21_00525).
Step 6: D-Glyceraldehyde 3-phosphate <=> 3-Phospho-D-glyceroyl phosphate. D-Glyceraldehyde 3-phosphate + Orthophosphate + NAD+ <=> 3-Phospho-D-glyceroyl phosphate + NADH + H+ (R01061, EC 1.2.1.12). Catalysed by glyceraldehyde 3-phosphate dehydrogenase (phosphorylating): gap (K7H21_13280), gap (K7H21_15345), gapA (K7H21_16500).
Step 7: 3-Phospho-D-glyceroyl phosphate <=> 3-Phospho-D-glycerate. ATP + 3-Phospho-D-glycerate <=> ADP + 3-Phospho-D-glyceroyl phosphate (R01512, EC 2.7.2.3). Catalysed by phosphoglycerate kinase: pgk (K7H21_04075).
Step 8: 3-Phospho-D-glycerate <=> 2-Phospho-D-glycerate. 2-Phospho-D-glycerate <=> 3-Phospho-D-glycerate (R01518, EC 5.4.2.11, 5.4.2.12). Catalysed by 2,3-bisphosphoglycerate-dependent phosphoglycerate mutase: gpmA (K7H21_19400); 2,3-bisphosphoglycerate-independent phosphoglycerate mutase: gpmM (K7H21_00755); 2,3-bisphosphoglycerate-dependent phosphoglycerate mutase: gpmB (K7H21_24030).
Step 9: 2-Phospho-D-glycerate <=> Phosphoenolpyruvate. 2-Phospho-D-glycerate <=> Phosphoenolpyruvate + H2O (R00658, EC 4.2.1.11). Catalysed by enolase 1/2/3: eno (K7H21_05470), eno (K7H21_28855).
Step 10: Phosphoenolpyruvate => Pyruvate. ATP + Pyruvate <=> ADP + Phosphoenolpyruvate (R00200, EC 2.7.1.40). Catalysed by pyruvate kinase: pyk (K7H21_10625), pykF (K7H21_11735).

Citrate cycle (TCA cycle, Krebs cycle) (module M00009, complete in this genome)
Step 1: Acetyl-CoA + Oxaloacetate <=> Citrate. Citrate + CoA <=> Acetyl-CoA + H2O + Oxaloacetate (R00351, EC 2.3.3.1). Catalysed by citrate synthase: K7H21_09260, gltA (K7H21_19660).
Step 2: Citrate => Isocitrate. Citrate <=> cis-Aconitate + H2O (R01325, EC 4.2.1.3). Catalysed by aconitate hydratase 2 / 2-methylisocitrate dehydratase: acnB (K7H21_17635), acnB (K7H21_23320); aconitate hydratase A / 2-methylisocitrate dehydratase: acnA (K7H21_16130). Then: Isocitrate <=> cis-Aconitate + H2O (R01900, EC 4.2.1.3). Catalysed by aconitate hydratase 2 / 2-methylisocitrate dehydratase: acnB; aconitate hydratase A / 2-methylisocitrate dehydratase: acnA. Alternatively: Citrate <=> Isocitrate (R01324, EC 4.2.1.3). Catalysed by aconitate hydratase 2 / 2-methylisocitrate dehydratase: acnB; aconitate hydratase A / 2-methylisocitrate dehydratase: acnA.
Step 3: Isocitrate => 2-Oxoglutarate. Isocitrate + NADP+ <=> Oxalosuccinate + NADPH + H+ (R01899, EC 1.1.1.42). Catalysed by isocitrate dehydrogenase: icd (K7H21_16695). Then: Oxalosuccinate <=> 2-Oxoglutarate + CO2 (R00268, EC 1.1.1.42). Catalysed by isocitrate dehydrogenase: icd. Alternatively: Isocitrate + NADP+ <=> 2-Oxoglutarate + CO2 + NADPH + H+ (R00267, EC 1.1.1.42). Catalysed by isocitrate dehydrogenase: icd.
Step 4: 2-Oxoglutarate + Enzyme N6-(lipoyl)lysine => [Dihydrolipoyllysine-residue succinyltransferase] S-succinyldihydrolipoyllysine. 2-Oxoglutarate + Thiamin diphosphate <=> 3-Carboxy-1-hydroxypropyl-ThPP + CO2 (R00621, EC 1.2.4.2). Catalysed by 2-oxoglutarate dehydrogenase E1 component: sucA (K7H21_19635). Then: 3-Carboxy-1-hydroxypropyl-ThPP + Enzyme N6-(lipoyl)lysine <=> [Dihydrolipoyllysine-residue succinyltransferase] S-succinyldihydrolipoyllysine + Thiamin diphosphate (R03316, EC 1.2.4.2). Catalysed by 2-oxoglutarate dehydrogenase E1 component: sucA. Alternatively: 2-Oxoglutarate + Enzyme N6-(lipoyl)lysine <=> [Dihydrolipoyllysine-residue succinyltransferase] S-succinyldihydrolipoyllysine + CO2 (R01700, EC 1.2.4.2). Catalysed by 2-oxoglutarate dehydrogenase E1 component: sucA.
Step 5: [Dihydrolipoyllysine-residue succinyltransferase] S-succinyldihydrolipoyllysine => Succinyl-CoA + Enzyme N6-(dihydrolipoyl)lysine. Succinyl-CoA + Enzyme N6-(dihydrolipoyl)lysine <=> CoA + [Dihydrolipoyllysine-residue succinyltransferase] S-succinyldihydrolipoyllysine (R02570, EC 2.3.1.61). Catalysed by 2-oxoglutarate dehydrogenase E2 component (dihydrolipoamide succinyltransferase): odhB (K7H21_19630).
Step 6: Enzyme N6-(dihydrolipoyl)lysine => Enzyme N6-(lipoyl)lysine. Enzyme N6-(dihydrolipoyl)lysine + NAD+ <=> Enzyme N6-(lipoyl)lysine + NADH + H+ (R07618, EC 1.8.1.4). Catalysed by dihydrolipoyl dehydrogenase: lpdA (K7H21_14185), lpdA (K7H21_23340).
Step 7: Succinyl-CoA <=> Succinate. ATP + Succinate + CoA <=> ADP + Orthophosphate + Succinyl-CoA (R00405, EC 6.2.1.5). Catalysed by succinyl-CoA synthetase alpha subunit: sucD (K7H21_19620); succinyl-CoA synthetase beta subunit: sucC (K7H21_19625).
Step 8: Succinate <=> Fumarate. Quinone + Succinate <=> Hydroquinone + Fumarate (R02164, EC 1.3.5.1). Catalysed by succinate dehydrogenase flavoprotein subunit: sdhA (K7H21_19645); succinate dehydrogenase iron-sulfur subunit: sdhB (K7H21_19640); succinate dehydrogenase cytochrome b subunit: sdhC (K7H21_19655); succinate dehydrogenase membrane anchor subunit: sdhD (K7H21_19650); succinate dehydrogenase flavoprotein subunit: frdA (K7H21_25575); succinate dehydrogenase iron-sulfur subunit: K7H21_25580; succinate dehydrogenase subunit C: frdC (K7H21_25585); succinate dehydrogenase subunit D: frdD (K7H21_25590).
Step 9: Fumarate <=> (S)-Malate. (S)-Malate <=> Fumarate + H2O (R01082, EC 4.2.1.2). Catalysed by fumarate hydratase, class I: K7H21_12625, K7H21_12780, K7H21_19560; fumarate hydratase, class II: fumC (K7H21_12630).
Step 10: (S)-Malate => Oxaloacetate. (S)-Malate + NAD+ <=> Oxaloacetate + NADH + H+ (R00342, EC 1.1.1.37). Catalysed by malate dehydrogenase: mdh (K7H21_02555). Alternatively: (S)-Malate + Quinone <=> Oxaloacetate + Hydroquinone (R00361, EC 1.1.5.4). Catalysed by malate dehydrogenase (quinone): mqo (K7H21_08470), mqo (K7H21_12825).

Glyoxylate cycle (module M00012, complete in this genome)
Step 1: Acetyl-CoA + Oxaloacetate <=> Citrate. Reaction R00351 (K7H21_09260, gltA), as in step 1 of module M00009.
Step 2: Citrate => cis-Aconitate. Reaction R01325 (acnB, acnA), as in step 2 of module M00009.
Step 3: cis-Aconitate => Isocitrate. Reaction R01900 (acnB, acnA), as in step 2 of module M00009.
Step 4: Isocitrate => Glyoxylate. Isocitrate <=> Succinate + Glyoxylate (R00479, EC 4.1.3.1). Catalysed by isocitrate/methylisocitrate lyase: aceA (K7H21_26315).
Step 5: Acetyl-CoA + Glyoxylate <=> (S)-Malate. (S)-Malate + CoA <=> Acetyl-CoA + H2O + Glyoxylate (R00472, EC 2.3.3.9). Catalysed by malate synthase: aceB (K7H21_26320).
Step 6: (S)-Malate <=> Oxaloacetate. Reaction R00342 (mdh), as in step 10 of module M00009.

Entner-Doudoroff pathway, glucose-6P => glyceraldehyde-3P + pyruvate (module M00008, complete in this genome)
Step 1: beta-D-Glucose 6-phosphate => D-Glucono-1,5-lactone 6-phosphate. Reaction R02736 (zwf), as in step 1 of module M00004.
Step 2: D-Glucono-1,5-lactone 6-phosphate => 6-Phospho-D-gluconate. Reaction R02035 (pgl, K7H21_25130), as in step 2 of module M00004.
Step 3: 6-Phospho-D-gluconate => 2-Dehydro-3-deoxy-6-phospho-D-gluconate. 6-Phospho-D-gluconate <=> 2-Dehydro-3-deoxy-6-phospho-D-gluconate + H2O (R02036, EC 4.2.1.12). Catalysed by phosphogluconate dehydratase: edd (K7H21_10640).
Step 4: 2-Dehydro-3-deoxy-6-phospho-D-gluconate <=> D-Glyceraldehyde 3-phosphate + Pyruvate (R05605, EC 4.1.2.14). Catalysed by 2-dehydro-3-deoxyphosphogluconate aldolase / (4S)-4-hydroxy-2-oxoglutarate aldolase: K7H21_10645.

Glycine cleavage system (module M00621, complete in this genome)
Step 1: Glycine + Lipoylprotein <=> [Protein]-S8-aminomethyldihydrolipoyllysine + CO2 (R03425, EC 1.4.4.2). Catalysed by glycine cleavage system P protein (glycine dehydrogenase): gcvP (K7H21_04185).
Step 2: [Protein]-S8-aminomethyldihydrolipoyllysine + Tetrahydrofolate <=> Dihydrolipoylprotein + 5,10-Methylenetetrahydrofolate + Ammonia (R04125, EC 2.1.2.10). Catalysed by glycine cleavage system T protein (aminomethyltransferase): gcvT (K7H21_04175).
Step 3: Dihydrolipoylprotein => Lipoylprotein. Dihydrolipoylprotein + NAD+ <=> Lipoylprotein + NADH + H+ (R03815, EC 1.8.1.4). Catalysed by dihydrolipoyl dehydrogenase: lpdA.
Step 4: From the substrate of step 2: Glycine + Tetrahydrofolate => Ammonia + 5,10-Methylenetetrahydrofolate. Glycine + Tetrahydrofolate + NAD+ <=> 5,10-Methylenetetrahydrofolate + Ammonia + CO2 + NADH + H+ (R01221, EC 1.4.1.27). Catalysed by glycine cleavage system P protein (glycine dehydrogenase): gcvP; dihydrolipoyl dehydrogenase: lpdA; glycine cleavage system T protein (aminomethyltransferase): gcvT; glycine cleavage system H protein: gcvH (K7H21_04180).

Serine biosynthesis, glycerate-3P => serine (module M00020, complete in this genome)
Step 1: 3-Phospho-D-glycerate => 3-Phosphonooxypyruvate. 3-Phospho-D-glycerate + NAD+ <=> 3-Phosphonooxypyruvate + NADH + H+ (R01513, EC 1.1.1.95). Catalysed by D-3-phosphoglycerate dehydrogenase / 2-oxoglutarate reductase: K7H21_01460, serA (K7H21_04135), K7H21_14740, K7H21_20180.
Step 2: 3-Phosphonooxypyruvate => O-Phospho-L-serine. O-Phospho-L-serine + 2-Oxoglutarate <=> 3-Phosphonooxypyruvate + L-Glutamate (R04173, EC 2.6.1.52). Catalysed by phosphoserine aminotransferase: serC (K7H21_18130).
Step 3: O-Phospho-L-serine => L-Serine. O-Phospho-L-serine + H2O <=> L-Serine + Orthophosphate (R00582, EC 3.1.3.3). Catalysed by phosphoserine phosphatase: serB (K7H21_24065).

Pyruvate oxidation, pyruvate => acetyl-CoA (module M00307, complete in this genome)
Step 1: Pyruvate + Thiamin diphosphate => 2-(alpha-Hydroxyethyl)thiamine diphosphate. Pyruvate + Thiamin diphosphate <=> 2-(alpha-Hydroxyethyl)thiamine diphosphate + CO2 (R00014, EC 1.2.4.1). Catalysed by pyruvate dehydrogenase E1 component: aceE (K7H21_23350).
Step 2: 2-(alpha-Hydroxyethyl)thiamine diphosphate + Enzyme N6-(lipoyl)lysine <=> [Dihydrolipoyllysine-residue acetyltransferase] S-acetyldihydrolipoyllysine + Thiamin diphosphate (R03270, EC 1.2.4.1). Catalysed by pyruvate dehydrogenase E1 component: aceE.
Step 3: [Dihydrolipoyllysine-residue acetyltransferase] S-acetyldihydrolipoyllysine => Acetyl-CoA + Enzyme N6-(dihydrolipoyl)lysine. Acetyl-CoA + Enzyme N6-(dihydrolipoyl)lysine <=> CoA + [Dihydrolipoyllysine-residue acetyltransferase] S-acetyldihydrolipoyllysine (R02569, EC 2.3.1.12). Catalysed by pyruvate dehydrogenase E2 component (dihydrolipoyllysine-residue acetyltransferase): K7H21_14190, aceF (K7H21_23345).
- Alternative to steps 1-3: Pyruvate => Acetyl-CoA. Pyruvate + CoA + NAD+ <=> Acetyl-CoA + CO2 + NADH + H+ (R00209, EC 1.2.1.104). Catalysed by pyruvate dehydrogenase E1 component: aceE; dihydrolipoyl dehydrogenase: lpdA; pyruvate dehydrogenase E2 component (dihydrolipoyllysine-residue acetyltransferase): K7H21_14190, aceF. Alternatively: 2 Reduced ferredoxin + Acetyl-CoA + CO2 + 2 H+ <=> 2 Oxidized ferredoxin + Pyruvate + CoA (R01196, EC 1.2.7.1). Catalysed by pyruvate-ferredoxin/flavodoxin oxidoreductase: nifJ (K7H21_09600), nifJ (K7H21_15580). Alternatively: Pyruvate + CoA + Oxidized flavodoxin <=> Acetyl-CoA + CO2 + Reduced flavodoxin (R10866, EC 1.2.8.1). Catalysed by pyruvate-ferredoxin/flavodoxin oxidoreductase: nifJ.
Step 4: Enzyme N6-(dihydrolipoyl)lysine => Enzyme N6-(lipoyl)lysine. Reaction R07618 (lpdA), as in step 6 of module M00009.

Cysteine biosynthesis, serine => cysteine (module M00021, complete in this genome)
Step 1: L-Serine => O-Acetyl-L-serine. L-Serine + Acetyl-CoA <=> O-Acetyl-L-serine + CoA (R00586, EC 2.3.1.30). Catalysed by serine O-acetyltransferase: cysE (K7H21_00780).
Step 2: O-Acetyl-L-serine + Hydrogen sulfide => L-Cysteine. O-Acetyl-L-serine + Hydrogen sulfide <=> L-Cysteine + Acetate (R00897, EC 2.5.1.47). Catalysed by cysteine synthase: cysK (K7H21_07690).

Phosphate acetyltransferase-acetate kinase pathway, acetyl-CoA => acetate (module M00579, complete in this genome)
Step 1: Acetyl-CoA <=> Acetyl phosphate. Acetyl-CoA + Orthophosphate <=> CoA + Acetyl phosphate (R00230, EC 2.3.1.8). Catalysed by phosphate acetyltransferase: pta (K7H21_08115); putative phosphotransacetylase: K7H21_24665.
Step 2: Acetyl phosphate <=> Acetate. ATP + Acetate <=> ADP + Acetyl phosphate (R00315, EC 2.7.2.1). Catalysed by acetate kinase: ackA (K7H21_08120).

Reductive pentose phosphate cycle (Calvin cycle) (module M00165, partly present)
Step 1: CO2 + D-Ribulose 1,5-bisphosphate => 3-Phospho-D-glycerate. Reaction R00024. No gene is listed for this step.
Step 2: 3-Phospho-D-glycerate <=> 3-Phospho-D-glyceroyl phosphate. Reaction R01512 (pgk), as in step 7 of module M00001.
Step 3: 3-Phospho-D-glyceroyl phosphate <=> D-Glyceraldehyde 3-phosphate. Reaction R01061 (gap, gapA), as in step 6 of module M00001.
Step 4: D-Glyceraldehyde 3-phosphate <=> Glycerone phosphate. Reaction R01015 (tpiA), as in step 5 of module M00001.
Step 5: D-Glyceraldehyde 3-phosphate + Glycerone phosphate <=> D-Fructose 1,6-bisphosphate. Reaction R01068 (K7H21_00425, K7H21_00430, fbaA, K7H21_27510, fbaB), as in step 4 of module M00001.
Step 6: D-Fructose 1,6-bisphosphate => D-Fructose 6-phosphate. D-Fructose 1,6-bisphosphate + H2O <=> D-Fructose 6-phosphate + Orthophosphate (R00762, EC 3.1.3.11). Catalysed by fructose-1,6-bisphosphatase II: glpX (K7H21_00545); fructose-1,6-bisphosphatase I: fbp (K7H21_25220).
Step 7: D-Fructose 6-phosphate + D-Glyceraldehyde 3-phosphate <=> D-Erythrose 4-phosphate + D-Xylulose 5-phosphate. Reaction R01067 (tkt, K7H21_08105, K7H21_08110, K7H21_18175, K7H21_18180, K7H21_19095, K7H21_19100, K7H21_20370, K7H21_20375), as in step 8 of module M00004.
Step 8: D-Erythrose 4-phosphate + Glycerone phosphate => Sedoheptulose 1,7-bisphosphate. Sedoheptulose 1,7-bisphosphate <=> Glycerone phosphate + D-Erythrose 4-phosphate (R01829, EC 4.1.2.13). Catalysed by fructose-bisphosphate aldolase, class II: K7H21_00425, K7H21_00430, fbaA, K7H21_27510; fructose-bisphosphate aldolase, class I: fbaB.
Step 9: From the product of step 7: D-Erythrose 4-phosphate + D-Fructose 6-phosphate <=> Sedoheptulose 7-phosphate + D-Glyceraldehyde 3-phosphate. Reaction R08575 (tal), as in step 7 of module M00004.
Step 10: From the product of step 8: Sedoheptulose 1,7-bisphosphate => Sedoheptulose 7-phosphate. Reaction R01845. No gene is listed for this step.
Step 11: Sedoheptulose 7-phosphate + D-Glyceraldehyde 3-phosphate <=> D-Ribose 5-phosphate + D-Xylulose 5-phosphate. Reaction R01641 (tkt, K7H21_08105, K7H21_08110, K7H21_18175, K7H21_18180, K7H21_19095, K7H21_19100, K7H21_20370, K7H21_20375), as in step 6 of module M00004.
Step 12: D-Ribose 5-phosphate <=> D-Ribulose 5-phosphate. Reaction R01056 (rpiA, rpiB), as in step 5 of module M00004.
Step 13: From the product of step 11: D-Xylulose 5-phosphate <=> D-Ribulose 5-phosphate. Reaction R01529 (rpe), as in step 4 of module M00004.
Step 14: D-Ribulose 5-phosphate => D-Ribulose 1,5-bisphosphate. ATP + D-Ribulose 5-phosphate <=> ADP + D-Ribulose 1,5-bisphosphate (R01523, EC 2.7.1.19). Catalysed by phosphoribulokinase: K7H21_02030.

Reductive citrate cycle (Arnon-Buchanan cycle) (module M00173, partly present)
Step 1: Acetyl-CoA <=> Pyruvate. Reaction R01196 (nifJ), as in the alternative to steps 1-3 of module M00307. Alternatively: Reaction R10866 (nifJ), as in the alternative to steps 1-3 of module M00307.
Step 2: Pyruvate => Phosphoenolpyruvate. ATP + Pyruvate + H2O <=> AMP + Phosphoenolpyruvate + Orthophosphate (R00199, EC 2.7.9.2). Catalysed by pyruvate, water dikinase: ppsA (K7H21_11630).
Step 3: Phosphoenolpyruvate => Oxaloacetate. Orthophosphate + Oxaloacetate <=> H2O + Phosphoenolpyruvate + CO2 (R00345, EC 4.1.1.31). Catalysed by phosphoenolpyruvate carboxylase: ppc (K7H21_27210).
Step 4: Oxaloacetate <=> (S)-Malate. Reaction R00342 (mdh), as in step 10 of module M00009.
Step 5: (S)-Malate <=> Fumarate. Reaction R01082 (K7H21_12625, K7H21_12780, K7H21_19560, fumC), as in step 9 of module M00009.
Step 6: Fumarate <=> Succinate. Reaction R02164 (sdhA, sdhB, sdhC, sdhD, frdA, K7H21_25580, frdC, frdD), as in step 8 of module M00009.
Step 7: Succinate <=> Succinyl-CoA. Reaction R00405 (sucD, sucC), as in step 7 of module M00009.
Step 8: Succinyl-CoA <=> 2-Oxoglutarate. Reaction R01197. No gene is listed for this step.
Step 9: 2-Oxoglutarate <=> Isocitrate. Reaction R00267 (icd), as in step 3 of module M00009.
Step 10: Isocitrate => cis-Aconitate. Reaction R01900 (acnB, acnA), as in step 2 of module M00009.
Step 11: cis-Aconitate => Citrate. Reaction R01325 (acnB, acnA), as in step 2 of module M00009.
Step 12: Citrate => (3S)-Citryl-CoA. Reaction R01322. No gene is listed for this step.
Step 13: (3S)-Citryl-CoA => Oxaloacetate + Acetyl-CoA. Reaction R00354. No gene is listed for this step.

Further reactions
- Acetyl-CoA => Malonyl-CoA. ATP + Acetyl-CoA + HCO3- <=> ADP + Orthophosphate + Malonyl-CoA (R00742, EC 6.4.1.2). Catalysed by acetyl-CoA carboxylase, biotin carboxylase subunit: accC (K7H21_02445); acetyl-CoA carboxylase carboxyl transferase subunit alpha: accA (K7H21_22945); acetyl-CoA carboxylase carboxyl transferase subunit beta: accD (K7H21_07985); acetyl-CoA carboxylase biotin carboxyl carrier protein: accB (K7H21_02450).
- 3-Hydroxypropionyl-CoA => Propenoyl-CoA. 3-Hydroxypropionyl-CoA <=> Propenoyl-CoA + H2O (R03045, EC 4.2.1.17). Catalysed by 3-hydroxyacyl-CoA dehydrogenase / enoyl-CoA hydratase / 3-hydroxybutyryl-CoA epimerase: fadJ (K7H21_07900); 3-hydroxyacyl-CoA dehydrogenase / enoyl-CoA hydratase / 3-hydroxybutyryl-CoA epimerase / enoyl-CoA isomerase: fadB (K7H21_26665).
- (R)-Methylmalonyl-CoA <=> Succinyl-CoA (R00833, EC 5.4.99.2). Catalysed by methylmalonyl-CoA mutase: scpA (K7H21_04120).
- Crotonoyl-CoA <=> (S)-3-Hydroxybutanoyl-CoA. (S)-3-Hydroxybutanoyl-CoA <=> Crotonoyl-CoA + H2O (R03026, EC 4.2.1.17). Catalysed by 3-hydroxyacyl-CoA dehydrogenase / enoyl-CoA hydratase / 3-hydroxybutyryl-CoA epimerase: fadJ; 3-hydroxyacyl-CoA dehydrogenase / enoyl-CoA hydratase / 3-hydroxybutyryl-CoA epimerase / enoyl-CoA isomerase: fadB.
- (S)-3-Hydroxybutanoyl-CoA <=> Acetoacetyl-CoA. (S)-3-Hydroxybutanoyl-CoA + NAD+ <=> Acetoacetyl-CoA + NADH + H+ (R01975, EC 1.1.1.35). Catalysed by 3-hydroxyacyl-CoA dehydrogenase / enoyl-CoA hydratase / 3-hydroxybutyryl-CoA epimerase: fadJ; 3-hydroxyacyl-CoA dehydrogenase / enoyl-CoA hydratase / 3-hydroxybutyryl-CoA epimerase / enoyl-CoA isomerase: fadB.
- Acetoacetyl-CoA <=> Acetyl-CoA. 2 Acetyl-CoA <=> CoA + Acetoacetyl-CoA (R00238, EC 2.3.1.9). Catalysed by acetyl-CoA C-acetyltransferase: K7H21_04570, K7H21_04825.
- Hydrogen peroxide => Oxygen. 2 Hydrogen peroxide <=> Oxygen + 2 H2O (R00009, EC 1.11.1.6). Catalysed by catalase: K7H21_08335, katE (K7H21_16300).
- Glycine => L-Serine. 5,10-Methylenetetrahydrofolate + Glycine + H2O <=> Tetrahydrofolate + L-Serine (R00945, EC 2.1.2.1). Catalysed by glycine hydroxymethyltransferase: K7H21_07075.
- (S)-Malate <=> Pyruvate. (S)-Malate + NAD+ <=> Pyruvate + CO2 + NADH + H+ (R00214, EC 1.1.1.38). Catalysed by malate dehydrogenase (oxaloacetate-decarboxylating): K7H21_10610, K7H21_13870.
- Acetate => Acetyl-CoA. ATP + Acetate + CoA <=> AMP + Diphosphate + Acetyl-CoA (R00235, EC 6.2.1.1). Catalysed by acetyl-CoA synthetase: acs (K7H21_25905).
- CO2 => Formate. CO2 + Hydrogen <=> Formate (R12754, EC 1.17.98.5). Catalysed by formate dehydrogenase (hydrogenase) / hydrogen-dependent carbon dioxide reductase: fdhF (K7H21_11145), fdhF (K7H21_11920), fdhF (K7H21_25890).
- 10-Formyltetrahydrofolate => 5,10-Methenyltetrahydrofolate. 5,10-Methenyltetrahydrofolate + H2O <=> 10-Formyltetrahydrofolate + H+ (R01655, EC 3.5.4.9). Catalysed by methylenetetrahydrofolate dehydrogenase (NADP+) / methenyltetrahydrofolate cyclohydrolase: folD (K7H21_21205).
- 5,10-Methenyltetrahydrofolate => 5,10-Methylenetetrahydrofolate. 5,10-Methylenetetrahydrofolate + NADP+ <=> 5,10-Methenyltetrahydrofolate + NADPH (R01220, EC 1.5.1.5). Catalysed by methylenetetrahydrofolate dehydrogenase (NADP+) / methenyltetrahydrofolate cyclohydrolase: folD.
- 5,10-Methylenetetrahydrofolate => 5-Methyltetrahydrofolate. 5-Methyltetrahydrofolate + NAD+ <=> 5,10-Methylenetetrahydrofolate + NADH + H+ (R07168, EC 1.5.1.54). Catalysed by methylenetetrahydrofolate reductase (NADH): metF (K7H21_27270).
- 3-Oxopropanoate => Acetyl-CoA. 3-Oxopropanoate + CoA + NAD+ <=> Acetyl-CoA + CO2 + NADH + H+ (R00705, EC 1.2.1.18, 1.2.1.27). Catalysed by malonate-semialdehyde dehydrogenase (acetylating) / methylmalonate-semialdehyde dehydrogenase: K7H21_24970, K7H21_25195.
- 3-Oxopropanoate => Acetyl-CoA. 3-Oxopropanoate + CoA + NADP+ <=> Acetyl-CoA + CO2 + NADPH + H+ (R00706, EC 1.2.1.18). Catalysed by malonate-semialdehyde dehydrogenase (acetylating) / methylmalonate-semialdehyde dehydrogenase: K7H21_24970, K7H21_25195.
- 2-Dehydro-3-deoxy-D-gluconate => 2-Dehydro-3-deoxy-6-phospho-D-gluconate. ATP + 2-Dehydro-3-deoxy-D-gluconate <=> ADP + 2-Dehydro-3-deoxy-6-phospho-D-gluconate (R01541, EC 2.7.1.45). Catalysed by 2-dehydro-3-deoxygluconokinase: K7H21_01040, K7H21_01270.
- Oxaloacetate => Phosphoenolpyruvate. ATP + Oxaloacetate <=> ADP + Phosphoenolpyruvate + CO2 (R00341, EC 4.1.1.49). Catalysed by phosphoenolpyruvate carboxykinase (ATP): pckA (K7H21_01825), pckA (K7H21_11100).
- (S)-Malate <=> Pyruvate + CO2. (S)-Malate + NADP+ <=> Pyruvate + CO2 + NADPH + H+ (R00216, EC 1.1.1.40). Catalysed by malate dehydrogenase (oxaloacetate-decarboxylating)(NADP+): maeB (K7H21_07505).
- D-Ribose 5-phosphate <=> 5-Phospho-alpha-D-ribose 1-diphosphate. ATP + D-Ribose 5-phosphate <=> AMP + 5-Phospho-alpha-D-ribose 1-diphosphate (R01049, EC 2.7.6.1). Catalysed by ribose-phosphate pyrophosphokinase: prs (K7H21_02050), prs (K7H21_11235).
- 2-Oxoglutarate <=> L-Glutamate. L-Glutamate + NADP+ + H2O <=> 2-Oxoglutarate + Ammonia + NADPH + H+ (R00248, EC 1.4.1.3). Catalysed by glutamate dehydrogenase (NAD(P)+): K7H21_13265.
- L-Glutamate => L-threo-3-Methylaspartate. L-threo-3-Methylaspartate <=> L-Glutamate (R00262, EC 5.4.99.1). Catalysed by methylaspartate mutase sigma subunit: K7H21_19520; methylaspartate mutase epsilon subunit: K7H21_19530.
- L-threo-3-Methylaspartate => Mesaconate. L-threo-3-Methylaspartate <=> Mesaconate + Ammonia (R03696, EC 4.3.1.2). Catalysed by methylaspartate ammonia-lyase: K7H21_19535.
- (Z)-But-2-ene-1,2,3-tricarboxylate <=> (2S,3R)-3-Hydroxybutane-1,2,3-tricarboxylate. (2S,3R)-3-Hydroxybutane-1,2,3-tricarboxylate <=> (Z)-But-2-ene-1,2,3-tricarboxylate + H2O (R04425, EC 4.2.1.99). Catalysed by aconitate hydratase 2 / 2-methylisocitrate dehydratase: acnB; aconitate hydratase A / 2-methylisocitrate dehydratase: acnA.
- Succinate semialdehyde <=> 4-Hydroxybutanoic acid. 4-Hydroxybutanoic acid + NAD+ <=> Succinate semialdehyde + NADH + H+ (R01644, EC 1.1.1.61). Catalysed by 4-hydroxybutyrate dehydrogenase / sulfolactaldehyde 3-reductase: yihU (K7H21_27640).
- (S)-3-Hydroxybutanoyl-CoA <=> Acetoacetyl-CoA. (S)-3-Hydroxybutanoyl-CoA + NADP+ <=> Acetoacetyl-CoA + NADPH + H+ (R01976, EC 1.1.1.157). Catalysed by 3-hydroxybutyryl-CoA dehydrogenase: K7H21_13190.
- 2-Oxoglutarate => Succinyl-CoA. 2-Oxoglutarate + CoA + NAD+ <=> Succinyl-CoA + CO2 + NADH + H+ (R08549, EC 1.2.1.105). Catalysed by 2-oxoglutarate dehydrogenase E1 component: sucA; dihydrolipoyl dehydrogenase: lpdA; 2-oxoglutarate dehydrogenase E2 component (dihydrolipoamide succinyltransferase): odhB.
- alpha-D-Glucose 6-phosphate <=> beta-D-Fructose 6-phosphate (R02740, EC 5.3.1.9). Catalysed by glucose-6-phosphate isomerase: pgi.
- L-Serine => Ammonia + Pyruvate. L-Serine <=> Pyruvate + Ammonia (R00220, EC 4.3.1.17, 4.3.1.19). Catalysed by L-serine dehydratase: K7H21_05385, sdaA (K7H21_10860), K7H21_14295; threonine dehydratase: ilvA (K7H21_27075).
- Ammonia => Carbamoyl phosphate. ATP + Ammonia + HCO3- <=> ADP + Carbamoyl phosphate + H2O (R00150, EC 2.7.2.2). Catalysed by carbamate kinase: K7H21_01140, arcC (K7H21_11180), K7H21_21240.
- Formate => CO2. Formate + NAD+ <=> H+ + CO2 + NADH (R00519, EC 1.17.1.9). Catalysed by formate dehydrogenase major subunit: fdnG (K7H21_27585); formate dehydrogenase iron-sulfur subunit: fdxH (K7H21_09250), fdxH (K7H21_27590); formate dehydrogenase subunit gamma: fdoI (K7H21_09255), fdoI (K7H21_27595).
- D-Gluconic acid => 6-Phospho-D-gluconate. ATP + D-Gluconic acid <=> ADP + 6-Phospho-D-gluconate (R01737, EC 2.7.1.12). Catalysed by gluconokinase: gntK (K7H21_01750).
- Formaldehyde => Formate. S-Formylglutathione + H2O <=> Formate + Glutathione (R00527, EC 3.1.2.12). Catalysed by S-formylglutathione hydrolase: fghA (K7H21_08680).
- Formaldehyde => Formate. S-(Hydroxymethyl)glutathione + NAD+ <=> S-Formylglutathione + NADH + H+ (R06983, EC 1.1.1.284). Catalysed by S-(hydroxymethyl)glutathione dehydrogenase / alcohol dehydrogenase: K7H21_13330.

Modules complete in this genome
- Serine biosynthesis, glycerate-3P => serine (M00020)
- Cysteine biosynthesis, serine => cysteine (M00021)
- Citrate cycle, first carbon oxidation, oxaloacetate => 2-oxoglutarate (M00010)
- Citrate cycle, second carbon oxidation, 2-oxoglutarate => oxaloacetate (M00011)
- Glyoxylate cycle (M00012)
- Glycolysis, core module involving three-carbon compounds (M00002)
- Pentose phosphate pathway (Pentose phosphate cycle) (M00004)
- PRPP biosynthesis, ribose-5P => PRPP (M00005)
- Pentose phosphate pathway, oxidative phase, glucose-6P => ribulose-5P (M00006)
- Glycolysis (Embden-Meyerhof pathway), glucose => pyruvate (M00001)
- Pentose phosphate pathway, non-oxidative phase, fructose-6P => ribose-5P (M00007)
- Entner-Doudoroff pathway, glucose-6P => glyceraldehyde-3P + pyruvate (M00008)
- Citrate cycle (TCA cycle, Krebs cycle) (M00009)
- Glycine cleavage system (M00621)
- Phosphate acetyltransferase-acetate kinase pathway, acetyl-CoA => acetate (M00579)
- CAM (Crassulacean acid metabolism), dark (M00168)
- Pyruvate oxidation, pyruvate => acetyl-CoA (M00307)
